A KEGG organism pathway
Organism: Mesorhizobium sp. WSM4906 (Prokaryotes > Bacteria > Alphaproteobacteria > Mesorhizobium)
Derived from the reference map by orthology, which does not show that the pathway is active here.
Only part of this genome's gene assignments is listed here.

## Reactions
L-Selenocysteine => L-Alanine + Hydrogen selenide. L-Selenocysteine + Reduced acceptor <=> Hydrogen selenide + L-Alanine + Acceptor (R03599, EC 4.4.1.16). Catalysed by cysteine desulfurase / selenocysteine lyase: QAZ22_19245.
Hydrogen selenide => Selenophosphoric acid. ATP + Hydrogen selenide + H2O <=> AMP + Selenophosphoric acid + Orthophosphate (R03595, EC 2.7.9.3). Catalysed by selenide, water dikinase: selD (QAZ22_31455).
L-Seryl-tRNA(Sec) + Selenophosphoric acid => L-Selenocysteinyl-tRNA(Sec). L-Seryl-tRNA(Sec) + Selenophosphoric acid <=> L-Selenocysteinyl-tRNA(Sec) + Orthophosphate (R08219, EC 2.9.1.1). Catalysed by L-seryl-tRNA(Ser) seleniumtransferase: selA (QAZ22_31430).
Selenate => Adenylyl selenate. ATP + Selenate <=> Diphosphate + Adenylyl selenate (R04929, EC 2.7.7.4). Catalysed by bifunctional enzyme CysN/CysC: cysN (QAZ22_27945); sulfate adenylyltransferase subunit 2: cysD (QAZ22_27950).
Se-Methyl-L-selenocysteine => Methaneselenol. Se-Methyl-L-selenocysteine + H2O <=> Pyruvate + Ammonia + Methaneselenol (R09366, EC 4.4.1.1). Catalysed by cystathionine gamma-lyase: QAZ22_03965, QAZ22_16295.
L-Selenomethionine => Methaneselenol. L-Selenomethionine + H2O <=> Methaneselenol + Ammonia + 2-Oxobutanoate (R04770, EC 4.4.1.1). Catalysed by cystathionine gamma-lyase: QAZ22_03965, QAZ22_16295.
L-Selenomethionine => Selenomethionyl-tRNA(Met). ATP + L-Selenomethionine + tRNA(Met) <=> AMP + Diphosphate + Selenomethionyl-tRNA(Met) (R04773, EC 6.1.1.10). Catalysed by methionyl-tRNA synthetase: metG (QAZ22_21310).

This pathway is Selenocompound metabolism - Mesorhizobium sp. WSM4906.
KEGG pathway mewm00450
Class: Metabolism > Metabolism of other amino acids
